Gut microbiome atlas model msp_0216: Sulfur metabolism
Organism: Odoribacter laneus (metagenomic species pangenome msp_0216)
5 reactions.
The model file names no subsystems; reactions are grouped by the subsystem or pathway that their identifiers have in BiGG, VMH, KEGG or MetaCyc, so a group may be only a fragment of its pathway.

- H2O + 3-phosphoadenylylsulfate -> Phosphate + H+ + APS in the cytosol. 3'-Phospho-5'-adenylyl sulfate 3'(2')-phosphohydrolase (EC 3.1.3.7), no gene assigned.
- H2O + O2 + S -> H+ + Sulfite in the cytosol. Sulfur:oxygen oxidoreductase (EC 1.13.11.18), no gene assigned.
- Sulfite + Thiocyanate -> HCN + H2S2O3 in the cytosol. thiosulfate:cyanide sulfurtranserase (EC 2.8.1.1), no gene assigned.
- 2 H+ + 2 H2S2O3 + Decylubiquinone <-> Tetrathionate + Decylubiquinol in the cytosol. thiosulfate:6-decylubiquinone oxidoreductase (EC 1.8.5.2), no gene assigned.
- 3-phosphoadenylylsulfate + trdrd -> Adenosine 3-5-bisphosphate + Sulfite + trdox in the cytosol. adenosine 3',5'-bisphosphate,sulfite:oxidized-thioredoxin oxidoreductase (EC 1.8.4.8), no gene assigned.